Carbon fixation in photosynthetic organisms in Helicobacter pylori Shi169
Subsystem of Path2Models BMID000000142527, a genome-scale metabolic model of Helicobacter pylori Shi169. It holds 13 reactions and 11 genes.
The model assigns no subsystems; reactions are grouped by the KEGG pathway of their KEGG reaction, so a group may be only a fragment of its pathway. Arrows are two-way because the pipeline did not curate directions.

1. D-fructose-1,6-bisphosphate D-glyceraldehyde-3-phosphate-lyase (glycerone-phosphate-forming), EC 4.1.2.13
   D-fructofuranose 1,6-bisphosphate(4-) ⇌ D-glyceraldehyde 3-phosphate + glycerone phosphate  (intracellular)
   Genes: HPSH169_00855

2. D-glyceraldehyde-3-phosphate:NAD+ oxidoreductase (phosphorylating), EC 1.2.1.12, 1.2.1.13, 1.2.1.59
   H(+) + NADH(2-) + 3-phosphonato-D-glyceroyl phosphate(4-) ⇌ D-glyceraldehyde 3-phosphate + NAD(+) + phosphate  (intracellular)
   Genes: HPSH169_04675 or HPSH169_06690

3. D-glyceraldehyde-3-phosphate aldose-ketose-isomerase, EC 5.3.1.1
   glycerone phosphate ⇌ D-glyceraldehyde 3-phosphate  (intracellular)
   Genes: HPSH169_00955

4. Sedoheptulose-7-phosphate:D-glyceraldehyde-3-phosphate glycolaldehyde transferase, EC 2.2.1.1
   sedoheptulose 7-phosphate(2-) + D-glyceraldehyde 3-phosphate ⇌ D-xylulose 5-phosphate(2-) + D-ribose 5-phosphate  (intracellular)
   Genes: HPSH169_01980

5. D-ribose-5-phosphate aldose-ketose-isomerase, EC 5.3.1.20, 5.3.1.6
   D-ribulose 5-phosphate(2-) ⇌ D-ribose 5-phosphate  (intracellular)
   Genes: HPSH169_02955

6. D-Ribulose-5-phosphate 3-epimerase, EC 5.1.3.1
   D-xylulose 5-phosphate(2-) ⇌ D-ribulose 5-phosphate(2-)  (intracellular)
   Genes: HPSH169_07670

7. D-Fructose 6-phosphate:D-glyceraldehyde-3-phosphate glycolaldehyde transferase, EC 2.2.1.1
   D-xylulose 5-phosphate(2-) + D-erythrose 4-phosphate(2-) ⇌ D-glyceraldehyde 3-phosphate + beta-D-fructofuranose 6-phosphate(2-)  (intracellular)
   Genes: HPSH169_01980

8. D-glyceraldehyde-3-phosphate:NADP+ oxidoreductase (phosphorylating), EC 1.2.1.13, 1.2.1.59
   H(+) + 3-phosphonato-D-glyceroyl phosphate(4-) + NADPH ⇌ NADP(+) + D-glyceraldehyde 3-phosphate + phosphate  (intracellular)
   Genes: HPSH169_04675 or HPSH169_06690

9. D-Fructose-1,6-bisphosphate 1-phosphohydrolase, EC 3.1.3.11
   H2O + D-fructofuranose 1,6-bisphosphate(4-) ⇌ beta-D-fructofuranose 6-phosphate(2-) + phosphate  (intracellular)
   Genes: HPSH169_07675

10. Sedoheptulose 1,7-bisphosphate D-glyceraldehyde-3-phosphate-lyase, EC 4.1.2.-, 4.1.2.13
   D-erythrose 4-phosphate(2-) + glycerone phosphate ⇌ sedoheptulose 1,7-bisphosphate(4-)  (intracellular)
   Genes: HPSH169_00855

11. ATP:3-phospho-D-glycerate 1-phosphotransferase, EC 2.7.2.3
   3-phosphonato-D-glyceroyl phosphate(4-) + ADP ⇌ 3-phospho-D-glycerate + ATP  (intracellular)
   Genes: HPSH169_06685

12. L-Aspartate:2-oxoglutarate aminotransferase, EC 2.6.1.1
   oxaloacetate + L-glutamate ⇌ 2-oxoglutarate + L-aspartate(1-)  (intracellular)
   Genes: HPSH169_03445

13. L-Alanine:2-oxoglutarate aminotransferase, EC 2.6.1.2
   pyruvate + L-glutamate ⇌ 2-oxoglutarate + L-alanine zwitterion  (intracellular)
   Genes: HPSH169_07605 or HPSH169_03445

Genes: HPSH169_00855, HPSH169_04675, HPSH169_06690, HPSH169_00955, HPSH169_07675, HPSH169_06685, HPSH169_01980, HPSH169_02955, HPSH169_07670, HPSH169_03445, HPSH169_07605